One subsystem of AGORA2 Bacteroides dorei CL02T12C06, a genome-scale metabolic model of Bacteroides dorei CL02T12C06, version 2.01: 15 reactions and 19 genes.

reaction | equation | compartment | EC | gene rule | PMID
ATP:2-deoxy-5-hydroxymethylcytidine-5-diphosphate phosphotransferase | 2-Deoxy-5-hydroxymethylcytidine-5-diphosphate + ATP <=> 2-Deoxy-5-hydroxymethylcytidine-5-triphosphate + ADP | cytosol | - | ndk | -
ATP:5-hydroxymethyldeoxycytidylate phosphotransferase | 2-Deoxy-5-hydroxymethylcytidine-5-diphosphate + ADP <=> 2-Deoxy-5-hydroxymethylcytidine 5-phosphate + ATP | cytosol | - | WP_007851193.1 | -
dCMP deaminase irreversible | dCMP + Water + proton => dUMP + Ammonium | cytosol | - | HMPREF1064_RS21780 | -
5-Nucleotidase (dUMP) | dUMP + Water => Deoxyuridine + hydrogenphosphate | cytosol | 3.1.3.5, 3.1.3.89 | (GKD17_RS16925 or HMPREF1064_RS22445 or HMPREF1064_RS14425 or HMPREF1064_RS14430) or HMPREF1064_RS01190 | -
dCTP aminohydrolase (dUMP-forming) | dCTP + 2 Water => dUMP + Ammonium + Diphosphate | cytosol | - | GKD17_RS05060 or HMPREF1064_RS20145 | -
NAD dependent dihydoorotic acid dehydrogenase | (S)-dihydroorotate + Nicotinamide adenine dinucleotide => proton + Nicotinamide adenine dinucleotide - reduced + Orotate | cytosol | - | 997876.3.3493_11.peg or 997876.3.3494_10.peg | -
Dihydropyrimidinase (5, 6-Dihydrouracil) | 5,6-dihydrouracil + Water => N-carbamoyl-beta-alaninate + proton | cytosol | 3.5.2.2 | HMPREF1064_RS03670 or HMPREF1064_RS09125 | -
Dihydropyrimidinase (Dihydrothymine) | 5,6-dihydrothymine + Water => 3-Ureidoisobutyrate + proton | cytosol | 3.5.2.2 | HMPREF1064_RS03670 or HMPREF1064_RS09125 | -
DUTP Diphosphatase | dUTP + Water => dUMP + proton + Diphosphate | cytosol | 3.6.1.-, 3.6.1.23, 3.6.1.9 | (HMPREF1064_RS18895 or dut) or (HMPREF1064_RS17215 or GKD17_RS22785) | -
5-Nucleotidase (UMP) | Water + UMP => hydrogenphosphate + Uridine | cytosol | 3.1.3.5 | HMPREF1064_RS22445 or GKD17_RS16925 or HMPREF1064_RS14430 or HMPREF1064_RS14425 | -
5-Nucleotidase (dCMP) | dCMP + Water => Deoxycytidine + hydrogenphosphate | cytosol | 3.1.3.5, 3.1.3.89 | HMPREF1064_RS14430 or HMPREF1064_RS14425 or HMPREF1064_RS22445 or GKD17_RS16925 | -
Deoxycytidine Deaminase | Deoxycytidine + Water + proton => Deoxyuridine + Ammonium | cytosol | 3.5.4.5 | (HMPREF1064_RS20145 or GKD17_RS05060) or HMPREF1064_RS19465 | -
5-Nucleotidase (CMP) | CMP + Water => Cytidine + hydrogenphosphate | cytosol | 3.1.3.5, 3.1.3.91 | HMPREF1064_RS14425 or HMPREF1064_RS14430 or GKD17_RS16925 or HMPREF1064_RS22445 | -
Cytidine Deaminase | Cytidine + Water + proton => Ammonium + Uridine | cytosol | 3.5.4.5 | (HMPREF1064_RS20145 or GKD17_RS05060) or HMPREF1064_RS19465 | -
5-Nucleotidase (dTMP) | dTMP + Water => hydrogenphosphate + Thymidine | cytosol | 3.1.3.35, 3.1.3.5, 3.1.3.89 | HMPREF1064_RS22445 or GKD17_RS16925 or HMPREF1064_RS14430 or HMPREF1064_RS14425 | -

Genes: ndk, WP_007851193.1, HMPREF1064_RS20145, GKD17_RS05060, HMPREF1064_RS19465, HMPREF1064_RS21780, 997876.3.3493_11.peg, 997876.3.3494_10.peg, HMPREF1064_RS03670, HMPREF1064_RS09125, HMPREF1064_RS18895, dut, HMPREF1064_RS17215, GKD17_RS22785, GKD17_RS16925, HMPREF1064_RS22445, HMPREF1064_RS14425, HMPREF1064_RS14430, HMPREF1064_RS01190

Subsystem: Pyrimidine catabolism